KBase model GCF_000013285.1: D-Glutamine and D-glutamate metabolism
Organism: Clostridium perfringens ATCC 13124
3 reactions and 3 genes.
The model file names no subsystems; reactions are grouped by the subsystem or pathway that their identifiers have in BiGG, VMH, KEGG or MetaCyc, so a group may be only a fragment of its pathway.

1. UDP-N-acetylmuramate:L-alanine ligase (ADP-forming) (rxn02286_c0), EC 6.3.2.8
   ATP + L-Alanine + UDP-MurNAc → ADP + Phosphate + H+ + UDP-N-acetylmuramoyl-L-alanine  (cytosol)
   Genes: CPF_RS13770

2. UDP-N-acetylmuramoyl-L-alanine:D-glutamate ligase(ADP-forming) (rxn02008_c0), EC 6.3.2.9
   ATP + D-Glutamate + UDP-N-acetylmuramoyl-L-alanine → ADP + Phosphate + H+ + UDP-N-acetylmuramoyl-L-alanyl-D-glutamate  (cytosol)
   Genes: CPF_RS13560

3. glutamate racemase (rxn00193_c0), EC 5.1.1.3
   L-Glutamate ⇌ D-Glutamate  (cytosol)
   Genes: CPF_RS14145